Cardiolipin Biosynthesis CL(20:2(11Z,14Z)/14:0/22:6(4Z,7Z,10Z,13Z,16Z,19Z)/18:0) (SMP0661132)

Organism: Rattus norvegicus
Category: Metabolite Pathway / Metabolic
Propagated by homology from SMP0220599

Description
Cardiolipin (CL) is an important component of the inner mitochondrial membrane where it constitutes about 20% of the total lipid composition. It is essential for the optimal function of numerous enzymes that are involved in mitochondrial energy metabolism (Wikipedia). Cardiolipin biosynthesis occurs mainly in the mitochondria, but there also exists an alternative synthesis route for CDP-diacylglycerol that takes place in the endoplasmic reticulum. This second route may supplement this pathway. All membrane-localized enzymes are coloured dark green in the image. First, dihydroxyacetone phosphate (or glycerone phosphate) from glycolysis is used by the cytosolic enzyme glycerol-3-phosphate dehydrogenase [NAD(+)] to synthesize sn-glycerol 3-phosphate. Second, the mitochondrial outer membrane enzyme glycerol-3-phosphate acyltransferase esterifies an acyl-group to the sn-1 position of sn-glycerol 3-phosphate to form 1-acyl-sn-glycerol 3-phosphate (lysophosphatidic acid or LPA). Third, the enzyme 1-acyl-sn-glycerol-3-phosphate acyltransferase converts LPA into phosphatidic acid (PA or 1,2-diacyl-sn-glycerol 3-phosphate) by esterifying an acyl-group to the sn-2 position of the glycerol backbone. PA is then transferred to the inner mitochondrial membrane to continue cardiolipin synthesis. Fourth, magnesium-dependent phosphatidate cytidylyltransferase catalyzes the conversion of PA into CDP-diacylglycerol. Fifth, CDP-diacylglycerol--glycerol-3-phosphate 3-phosphatidyltransferase synthesizes phosphatidylglycerophosphate (PGP). Sixth, phosphatidylglycerophosphatase and protein-tyrosine phosphatase dephosphorylates PGP to form phosphatidylglycerol (PG). Last, cardiolipin synthase catalyzes the synthesis of cardiolipin by transferring a phosphatidyl group from a second CDP-diacylglycerol to PG. It requires a divalent metal cation cofactor.

References
PMID 15057822, PMID 22673903, PMID 15489334, PMID 15632090